Pyrimidine metabolism in Yersinia pseudotuberculosis serotype I (strain IP32953)
Subsystem of Path2Models BMID000000141661, a genome-scale metabolic model of Yersinia pseudotuberculosis serotype I (strain IP32953). It holds 76 reactions and 52 genes.
The model assigns no subsystems; reactions are grouped by the KEGG pathway of their KEGG reaction, so a group may be only a fragment of its pathway. Arrows are two-way because the pipeline did not curate directions.

- UDP + ADP ⇌ ATP + UMP(2-) in the intracellular. ATP:UMP phosphotransferase (EC 2.7.4.14, 2.7.4.22, 2.7.4.25, 2.7.4.4), encoded by YPTB3001 or YPTB1416.
- uracil + 5-phosphoribosyl diphosphate ⇌ diphosphate(3-) + UMP(2-) in the intracellular. UMP:diphosphate phospho-alpha-D-ribosyltransferase (EC 2.4.2.9), encoded by YPTB2794.
- orotate + 5-phosphoribosyl diphosphate ⇌ diphosphate(3-) + orotidine 5'-phosphate(3-) in the intracellular. Orotidine-5'-phosphate:diphosphate phospho-alpha-D-ribosyl-transferase (EC 2.4.2.10), encoded by YPTB0042.
- H(+) + orotidine 5'-phosphate(3-) ⇌ CO(2) + UMP(2-) in the intracellular. orotidine-5'-phosphate carboxy-lyase (UMP-forming) (EC 4.1.1.23), encoded by YPTB2149.
- H(+) + ADP + UMP(2-) ⇌ uridine + ATP in the intracellular. ATP:uridine 5'-phosphotransferase (EC 2.7.1.48), encoded by YPTB1536.
- 2 H(+) + UDP + UMP(2-) ⇌ UTP (3-) + uridine in the intracellular. UTP:uridine 5'-phosphotransferase (EC 2.7.1.48), encoded by YPTB1536.
- H(+) + uridine + GTP ⇌ H(+) + GDP(2-) + UMP(2-) in the intracellular. GTP:uridine 5'-phosphotransferase (EC 2.7.1.48), encoded by YPTB1536.
- H(+) + cytidine + GTP ⇌ H(+) + GDP(2-) + CMP in the intracellular. GTP:cytidine 5'-phosphotransferase (EC 2.7.1.-, 2.7.1.48), encoded by YPTB1536.
- 2 H(+) + UMP(2-) + IDP ⇌ uridine + ITP(3-) in the intracellular. ITP:uridine 5'-phosphotransferase (EC 2.7.1.48), encoded by YPTB1536.
- 2 H(+) + CMP + IDP ⇌ cytidine + ITP(3-) in the intracellular. ITP:cytidine 5'-phosphotransferase (EC 2.7.1.48), encoded by YPTB1536.
- H(+) + CMP + ADP ⇌ ATP + cytidine in the intracellular. ATP:cytidine 5'-phosphotransferase (EC 2.7.1.-, 2.7.1.48, 2.7.1.76), encoded by YPTB1536.
- 2 H(+) + UDP + CMP ⇌ UTP (3-) + cytidine in the intracellular. UTP:cytidine 5'-phosphotransferase (EC 2.7.1.48), encoded by YPTB1536.
- H(+) + CMP + dADP ⇌ dATP + cytidine in the intracellular. dATP:cytidine 5'-phosphotransferase (EC 2.7.1.48), encoded by YPTB1536.
- 2 H(+) + CMP + dGDP ⇌ cytidine + dGTP(3-) in the intracellular. dGTP:cytidine 5'-phosphotransferase (EC 2.7.1.48), encoded by YPTB1536.
- 2 H(+) + dTDP + CMP ⇌ cytidine + dTTP(3-) in the intracellular. dTTP:cytidine 5'-phosphotransferase (EC 2.7.1.48), encoded by YPTB1536.
- 2 H(+) + CMP + dCDP ⇌ cytidine + dCTP(3-) in the intracellular. dCTP:cytidine 5'-phosphotransferase (EC 2.7.1.48), encoded by YPTB1536.
- 2 H(+) + CMP + dUDP ⇌ cytidine + dUTP(3-) in the intracellular. dUTP:cytidine 5'-phosphotransferase (EC 2.7.1.48), encoded by YPTB1536.
- H2O + CMP ⇌ cytidine + phosphate in the intracellular. Cytidine-5'-monophosphate phosphohydrolase (EC 3.1.3.1, 3.1.3.2, 3.1.3.5), encoded by YPTB0773 or YPTB2590.
- H(+) + H2O + cytidine ⇌ NH4(+) + uridine in the intracellular. Cytidine aminohydrolase (EC 3.5.4.5), encoded by YPTB1527.
- H(+) + H2O + CTP(3-) ⇌ UTP (3-) + NH4(+) in the intracellular. CTP aminohydrolase (EC 3.5.4.13), encoded by YPTB1537.
- 2 H(+) + CTP(3-) + ADP + phosphate ⇌ UTP (3-) + NH4(+) + ATP in the intracellular. UTP:ammonia ligase (ADP-forming) (EC 6.3.4.2), encoded by YPTB0754.
- H(+) + H2O + cytosine ⇌ NH4(+) + uracil in the intracellular. Cytosine aminohydrolase (EC 3.5.4.1), encoded by YPTB3739.
- H(+) + H2O + dCTP(3-) ⇌ NH4(+) + dUTP(3-) in the intracellular. dCTP aminohydrolase (EC 3.5.4.13, 3.5.4.14), encoded by YPTB1537.
- 2 H(+) + dUDP + UMP(2-) ⇌ uridine + dUTP(3-) in the intracellular. dUTP:uridine 5'-phosphotransferase (EC 2.7.1.48), encoded by YPTB1536.
- thioredoxin disulfide + H2O + dUTP(3-) ⇌ UTP (3-) + thioredoxin in the intracellular. 2'-Deoxyuridine 5'-triphosphate:oxydized-thioredoxin 2'-oxidoreductase (EC 1.17.4.2), encoded by YPTB0519.
- thioredoxin + UDP ⇌ thioredoxin disulfide + H2O + dUDP in the intracellular. 2'-Deoxyuridine 5'-diphosphate:oxidized-thioredoxin 2'-oxidoreductase (EC 1.17.4.1), encoded by YPTB1253 or YPTB1254 or YPTB2957 or YPTB2958.
- H(+) + ATP + dUDP ⇌ dUTP(3-) + ADP in the intracellular. ATP:dUDP phosphotransferase (EC 2.7.4.6), encoded by YPTB2845.
- H2O + dUTP(3-) ⇌ H(+) + diphosphate(3-) + dUMP in the intracellular. dUTP nucleotidohydrolase (EC 3.6.1.19, 3.6.1.23), encoded by YPTB0044 or YPTB3217.
- dUDP + ADP ⇌ dUMP + ATP in the intracellular. ATP:dUMP phosphotransferase (EC 2.7.4.14, 2.7.4.22, 2.7.4.25, 2.7.4.4, 2.7.4.9, 2.7.4.-), encoded by YPTB2466.
- H(+) + dUMP + ADP ⇌ ATP + 2'-deoxyuridine in the intracellular. ATP:deoxyuridine 5'-phosphotransferase (EC 2.7.1.21, 2.7.1.76), encoded by YPTB2102.
- H(+) + H2O + 2'-deoxycytidine ⇌ NH4(+) + 2'-deoxyuridine in the intracellular. Deoxycytidine aminohydrolase (EC 3.5.4.14, 3.5.4.5), encoded by YPTB1527.
- 2'-deoxyuridine + phosphate ⇌ uracil + 2-deoxy-alpha-D-ribose 1-phosphate(2-) in the intracellular. deoxyuridine:orthophosphate 2-deoxy-D-ribosyltransferase (EC 2.4.2.1, 2.4.2.2, 2.4.2.23, 2.4.2.4), encoded by YPTB0584 or YPTB0582.
- thymidine + phosphate ⇌ thymine + 2-deoxy-alpha-D-ribose 1-phosphate(2-) in the intracellular. thymidine:phosphate deoxy-alpha-D-ribosyltransferase (EC 2.4.2.2, 2.4.2.4), encoded by YPTB0582.
- H(+) + H2O + 5-methylcytosine ⇌ NH4(+) + thymine in the intracellular. 5-Methylcytosine aminohydrolase (EC 3.5.4.1), encoded by YPTB3739.
- uridine + phosphate ⇌ uracil + alpha-D-ribose 1-phosphate(2-) in the intracellular. Uridine:phosphate alpha-D-ribosyltransferase (EC 2.4.2.2, 2.4.2.3), encoded by YPTB0250.
- (6R)-5,10-methylenetetrahydrofolate + dUMP ⇌ dTMP + dihydrofolate(2-) in the intracellular. 5,10-Methylenetetrahydrofolate:dUMP C-methyltransferase (EC 2.1.1.45), encoded by YPTB3033.
- dTDP + ADP ⇌ dTMP + ATP in the intracellular. ATP:dTMP phosphotransferase (EC 2.7.4.12, 2.7.4.9), encoded by YPTB2466.
- H2O + dTMP ⇌ thymidine + phosphate in the intracellular. Thymidylate 5'-phosphohydrolase (EC 3.1.3.35, 3.1.3.5), encoded by YPTB0773 or YPTB2590.
- H(+) + dTMP + ADP ⇌ ATP + thymidine in the intracellular. ATP:thymidine 5'-phosphotransferase (EC 2.7.1.21), encoded by YPTB2102.
- diphosphate(3-) + A 3'-phosphopolynucleotide ⇌ UTP (3-) + A 3'-phosphopolynucleotide in the intracellular. UTP:RNA uridylyltransferase (EC 2.7.7.48, 2.7.7.52, 2.7.7.6), encoded by YPTB0036 or YPTB0283 or YPTB0284 or YPTB3673.
- UDP + A 3'-phosphopolynucleotide ⇌ A 3'-phosphopolynucleotide + phosphate in the intracellular. polyribonucleotide:phosphate uridylyltransferase (EC 2.7.7.8), encoded by YPTB0484.
- A 3'-phosphopolynucleotide + CTP(3-) ⇌ diphosphate(3-) + A 3'-phosphopolynucleotide in the intracellular. CTP:RNA cytidylyltransferase (DNA-directed) (EC 2.7.7.48, 2.7.7.6), encoded by YPTB0036 or YPTB0283 or YPTB0284 or YPTB3673.
- CDP + A 3'-phosphopolynucleotide ⇌ A 3'-phosphopolynucleotide + phosphate in the intracellular. polyribonucleotide:phosphate cytidylyltransferase (EC 2.7.7.8), encoded by YPTB0484.
- diphosphate(3-) + DNA ⇌ dCTP(3-) + DNA in the intracellular. Deoxycytidine triphosphate:DNA deoxynucleotidyltransferase (DNA-directed) (EC 2.7.7.7), encoded by YPTB0018 or YPTB0530 or YPTB0573 or YPTB0992 or YPTB1101 or YPTB1658 or YPTB2465 or YPTB2964 or YPTB2988 or YPTB3136 or YPTB3942.
- 2 H(+) + dCDP + UMP(2-) ⇌ uridine + dCTP(3-) in the intracellular. dCTP:uridine 5'-phosphotransferase (EC 2.7.1.48), encoded by YPTB1536.
- thioredoxin + CTP(3-) ⇌ thioredoxin disulfide + H2O + dCTP(3-) in the intracellular. 2'-Deoxyuridine 5'-triphosphate:oxydized-thioredoxin 2'-oxidoreductase (EC 1.17.4.2), encoded by YPTB0519.
- H(+) + ATP + dCDP ⇌ dCTP(3-) + ADP in the intracellular. ATP:dCDP phosphotransferase (EC 2.7.4.6), encoded by YPTB2845.
- H(+) + thioredoxin disulfide + NADPH ⇌ thioredoxin + NADP(+) in the intracellular. NADPH:oxidized-thioredoxin oxidoreductase (EC 1.6.4.5, 1.8.1.9), encoded by YPTB1399.
- H(+) + 3-oxopropanoate + NADPH ⇌ NADP(+) + 3-hydroxypropanoate in the intracellular. 3-hydroxypropionate:NADP+ oxidoreductase (EC 1.1.1.-, 1.1.1.298), encoded by YPTB2195.
- thioredoxin + CDP ⇌ thioredoxin disulfide + H2O + dCDP in the intracellular. 2'-Deoxycytidine diphosphate:oxidized-thioredoxin 2'-oxidoreductase (EC 1.17.4.1), encoded by YPTB1253 or YPTB1254 or YPTB2957 or YPTB2958.
- dCDP + ADP ⇌ dCMP(2-) + ATP in the intracellular. ATP:dCMP phosphotransferase (EC 2.7.4.14, 2.7.4.25, 2.7.4.-), encoded by YPTB1416.
- H2O + dCMP(2-) ⇌ 2'-deoxycytidine + phosphate in the intracellular. 2'-Deoxycytidine 5'-monophosphate phosphohydrolase (EC 3.1.3.-, 3.1.3.5), encoded by YPTB0773 or YPTB2590.
- H2O + dCDP ⇌ H(+) + dCMP(2-) + phosphate in the intracellular. dCDP nucleotidohydrolase (EC 3.6.1.12, 3.6.1.15, 3.6.1.19, 3.6.1.6, 3.6.1.9), encoded by YPTB1416.
- H(+) + dADP + UMP(2-) ⇌ dATP + uridine in the intracellular. dATP:uridine 5'-phosphotransferase (EC 2.7.1.48), encoded by YPTB1536.
- 2 H(+) + dGDP + UMP(2-) ⇌ uridine + dGTP(3-) in the intracellular. dGTP:uridine 5'-phosphotransferase (EC 2.7.1.48), encoded by YPTB1536.
- 2 H(+) + dTDP + UMP(2-) ⇌ uridine + dTTP(3-) in the intracellular. dTTP:uridine 5'-phosphotransferase (EC 2.7.1.48), encoded by YPTB1536.
- diphosphate(3-) + DNA ⇌ dTTP(3-) + DNA in the intracellular. deoxythymidine triphosphate:DNA deoxynucleotidyltransferase (DNA-directed) (EC 2.7.7.7), encoded by YPTB0018 or YPTB0530 or YPTB0573 or YPTB0992 or YPTB1101 or YPTB1658 or YPTB2465 or YPTB2964 or YPTB2988 or YPTB3136 or YPTB3942.
- H(+) + dTDP + ATP ⇌ dTTP(3-) + ADP in the intracellular. ATP:dTDP phosphotransferase (EC 2.7.4.6), encoded by YPTB2845.
- H2O + UMP(2-) ⇌ uridine + phosphate in the intracellular. Uridine 5'-monophosphate phosphohydrolase (EC 3.1.3.1, 3.1.3.2, 3.1.3.25, 3.1.3.31, 3.1.3.5, 3.1.4.16), encoded by YPTB0773 or YPTB2590.
- H2O + 3'-UMP ⇌ uridine + phosphate in the intracellular. Uridine 3'-monophosphate phosphohydrolase (EC 3.1.3.6), encoded by YPTB0446.
- H(+) + diphosphate(3-) + UMP(2-) ⇌ UTP (3-) + H2O in the intracellular. Uridine triphosphate pyrophosphohydrolase (EC 3.1.3.31, 3.1.4.1, 3.6.1.19, 3.6.1.23, 3.6.1.8, 3.6.1.9), encoded by YPTB0753 or YPTB3217.
- H(+) + UDP + ATP ⇌ UTP (3-) + ADP in the intracellular. ATP:UDP phosphotransferase (EC 2.7.4.6), encoded by YPTB2845.
- 2 H(+) + CTP(3-) + ADP + L-glutamate + phosphate ⇌ UTP (3-) + H2O + ATP + L-glutamine zwitterion in the intracellular. UTP:L-glutamine amido-ligase (ADP-forming) (EC 6.3.4.2), encoded by YPTB0754.
- H2O + 2 ATP + L-glutamine zwitterion + bicarbonate ⇌ 2 H(+) + carbamoyl phosphate(2-) + 2 ADP + L-glutamate + phosphate in the intracellular. hydrogen-carbonate:L-glutamine amido-ligase (ADP-forming, carbamate-phosphorylating) (EC 6.3.5.5), encoded by YPTB0623 or YPTB0624.
- H(+) + N-carbamoyl-L-aspartate(2-) + phosphate ⇌ carbamoyl phosphate(2-) + L-aspartate(1-) in the intracellular. carbamoyl-phosphate:L-aspartate carbamoyltransferase (EC 2.1.3.2), encoded by YPTB3531 or YPTB3532.
- H2O + CTP(3-) ⇌ H(+) + diphosphate(3-) + CMP in the intracellular. CTP diphosphohydrolase (diphosphate-forming) (EC 3.6.1.-, 3.6.1.19, 3.6.1.8), encoded by YPTB0753.
- H2O + 3'-CMP ⇌ cytidine + phosphate in the intracellular. Cytidine 3'-phosphate phosphohydrolase (EC 3.1.3.6), encoded by YPTB0446.
- H2O + UDP-D-glucose(2-) ⇌ 2 H(+) + UMP(2-) + alpha-D-glucose 1-phosphate(2-) in the intracellular. UDP-glucose glucophosphohydrolase (EC 3.6.1.45, 3.6.1.8, 3.6.1.9), encoded by YPTB0753.
- orotate + succinate(2-) ⇌ (S)-dihydroorotate + fumarate(2-) in the intracellular. (S)-dihydroorotate:fumarate oxidoreductase (EC 1.3.98.1), encoded by YPTB1439.
- H2O + (S)-dihydroorotate ⇌ H(+) + N-carbamoyl-L-aspartate(2-) in the intracellular. (S)-dihydroorotate amidohydrolase (EC 3.5.2.3), encoded by YPTB2482.
- orotate + a quinol ⇌ a quinone + (S)-dihydroorotate in the intracellular. (S)-dihydroorotate:quinone oxidoreductase (EC 1.3.5.2), encoded by YPTB1439.
- H(+) + NADH(2-) + orotate ⇌ (S)-dihydroorotate + NAD(+) in the intracellular. (S)-dihydroorotate:NAD+ oxidoreductase (EC 1.3.1.14, 1.3.3.2, 1.3.99.11), encoded by YPTB1439.
- H(+) + CDP + ATP ⇌ CTP(3-) + ADP in the intracellular. ATP:CDP phosphotransferase (EC 2.7.4.3, 2.7.4.6), encoded by YPTB2845.
- CDP + ADP ⇌ ATP + CMP in the intracellular. ATP:CMP phosphotransferase (EC 2.7.4.14, 2.7.4.25, 2.7.4.3), encoded by YPTB1416.
- H2O + 2',3'-cyclic UMP ⇌ H(+) + 3'-UMP in the intracellular. 2',3'-Cyclic UMP 3'-nucleotidohydrolase (EC 3.1.4.16), encoded by YPTB0446.
- H2O + 2',3'-cyclic CMP ⇌ H(+) + 3'-CMP in the intracellular. 2',3'-Cyclic CMP 3'-nucleotidohydrolase (EC 3.1.4.16), encoded by YPTB0446.

Genes: YPTB1253, YPTB1254, YPTB2957, YPTB2958, YPTB3001, YPTB1416, YPTB0623, YPTB0624, YPTB3531, YPTB3532, YPTB2482, YPTB1439, YPTB0042, YPTB0484, YPTB0036, YPTB0283, YPTB0284, YPTB3673, YPTB2845, YPTB1537, YPTB0754, YPTB2794, YPTB1536, YPTB0773, YPTB2590, YPTB0250, YPTB1527, YPTB3739, YPTB1399, YPTB0519, YPTB0018, YPTB0530, YPTB0573, YPTB0992, YPTB1101, YPTB1658, YPTB2465, YPTB2964, YPTB2988, YPTB3136, YPTB3942, YPTB0044, YPTB3217, YPTB2466, YPTB2102, YPTB0584, YPTB0582, YPTB3033, YPTB2149, YPTB0753, YPTB0446, YPTB2195